AGORA2 Streptococcus pneumoniae GA47794: Purine synthesis
Organism: Streptococcus pneumoniae GA47794
11 reactions and 9 genes.

reaction | equation | compartment | EC | gene rule | PMID
ADSL1r: adenylsuccinate lyase | N6-(1,2-Dicarboxyethyl)-AMP <=> AMP + Fumarate | cytosol | 4.3.2.2 | CN84_RS03265 | -
ADSL2r: adenylosuccinate lyase | (S)-2-[5-Amino-1-(5-phospho-D-ribosyl)imidazole-4-carboxamido]succinate <=> 5-Amino-1-(5-Phospho-D-ribosyl)imidazole-4-carboxamide + Fumarate | cytosol | 4.3.2.2 | CN84_RS03265 | -
AICART: Phosphoribosylaminoimidazolecarboxamide Formyltransferase | 10-Formyltetrahydrofolate + 5-Amino-1-(5-Phospho-D-ribosyl)imidazole-4-carboxamide <=> 5-Formamido-1-(5-phospho-D-ribosyl)imidazole-4-carboxamide + 5,6,7,8-Tetrahydrofolate | cytosol | 2.1.2.3 | 760848.3.36_12.peg | -
IMPC: IMP Cyclohydrolase | Water + IMP <=> 5-Formamido-1-(5-phospho-D-ribosyl)imidazole-4-carboxamide | cytosol | 2.1.2.3, 3.5.4.10 | 760848.3.36_12.peg | -
GLUPRT: Glutamine Phosphoribosyldiphosphate Amidotransferase | L-glutamine + Water + 5-Phospho-alpha-D-ribose 1-diphosphate => L-glutamate + Diphosphate + 5-Phospho-beta-D-ribosylamine | cytosol | 2.4.2.14 | 760848.3.32.peg | -
PRAGS: phosphoribosylglycinamide synthetase | ATP + Glycine + 5-Phospho-beta-D-ribosylamine => ADP + N1-(5-Phospho-D-ribosyl)glycinamide + proton + hydrogenphosphate | cytosol | 6.3.4.13 | 760848.3.37.peg | -
GARFTi: phosphoribosylglycinamide formyltransferase, irreversible | 10-Formyltetrahydrofolate + N1-(5-Phospho-D-ribosyl)glycinamide => N2-Formyl-N1-(5-phospho-D-ribosyl)glycinamide + proton + 5,6,7,8-Tetrahydrofolate | cytosol | 2.1.2.2 | 760848.3.34_3.peg | -
PRFGS: Phosphoribosylformylglycinamidine Synthase | ATP + N2-Formyl-N1-(5-phospho-D-ribosyl)glycinamide + L-glutamine + Water => ADP + 2-(Formamido)-N1-(5-phospho-D-ribosyl)acetamidine + L-glutamate + proton + hydrogenphosphate | cytosol | 6.3.5.3 | 760848.3.31_5_6.peg or 760848.3.31_5_6.peg | -
PRAIS: phosphoribosylaminoimidazole synthase | ATP + 2-(Formamido)-N1-(5-phospho-D-ribosyl)acetamidine => ADP + 5-amino-1-(5-phospho-D-ribosyl)imidazole + 2 proton + hydrogenphosphate | cytosol | 6.3.3.1 | 760848.3.33_8.peg | -
AIRC4: Phosphoribosylaminoimidazole carboxylase | 5-amino-1-(5-phospho-D-ribosyl)imidazole + ATP + Bicarbonate => 5-amino-1-(5-phospho-D-ribosyl)imidazole-4-carboxylate + ADP + proton + hydrogenphosphate | cytosol | 4.1.1.21 | 760848.3.40_9.peg | -
PRASCSi: phosphoribosylaminoimidazolesuccinocarboxamide synthase | 5-amino-1-(5-phospho-D-ribosyl)imidazole-4-carboxylate + L-aspartate + ATP => (S)-2-[5-Amino-1-(5-phospho-D-ribosyl)imidazole-4-carboxamido]succinate + ADP + proton + hydrogenphosphate | cytosol | 6.3.2.6 | 760848.3.30_10.peg | -